AGORA2 Bacillus amyloliquefaciens TA208: Thiamine metabolism
Organism: Bacillus amyloliquefaciens TA208
12 reactions and 14 genes.

1. 4-amino-5-hydroxymethyl-2-methylpyrimidine synthetase (AHMMPS)
   5-amino-1-(5-phospho-D-ribosyl)imidazole + Water → 4-Amino-5-hydroxymethyl-2-methylpyrimidine + glycolaldehyde + 0.5 O2 + hydrogenphosphate  (cytosol)
   Genes: BAMTA208_RS04125

2. hydroxymethylpyrimidine kinase (ATP) (HMPK1), EC 2.7.1.49
   4-Amino-5-hydroxymethyl-2-methylpyrimidine + ATP → 4-Amino-2-methyl-5-phosphomethylpyrimidine + ADP + proton  (cytosol)
   Genes: BAMTA208_RS11310

3. phosphomethylpyrimidine kinase (PMPK), EC 2.7.4.7
   4-Amino-2-methyl-5-phosphomethylpyrimidine + ATP → 2-Methyl-4-amino-5-hydroxymethylpyrimidine diphosphate + ADP  (cytosol)
   Genes: BAMTA208_RS11310

4. thiamine-phosphate diphosphorylase (TMPPP), EC 2.5.1.3
   2-Methyl-4-amino-5-hydroxymethylpyrimidine diphosphate + 4-Methyl-5-(2-phosphoethyl)-thiazole + proton → Diphosphate + Thiamin monophosphate  (cytosol)
   Genes: BAMTA208_RS18725

5. thiamine-phosphate kinase (TMPK), EC 2.7.4.16
   ATP + Thiamin monophosphate → ADP + Thiamine diphosphate  (cytosol)
   Genes: BAMTA208_RS02790

6. 4-amino-2-methyl-5-phosphomethylpyrimidine synthetase (AMPMS2)
   5-amino-1-(5-phospho-D-ribosyl)imidazole + Water + Nicotinamide adenine dinucleotide → 4-Amino-2-methyl-5-phosphomethylpyrimidine + 2 Formate + 3 proton + Nicotinamide adenine dinucleotide - reduced  (cytosol)

7. Glycine oxidase (GLYO), EC 1.4.3.19
   Glycine + O2 → Hydrogen peroxide + Iminoglycine  (cytosol)
   Genes: BAMTA208_RS11330

8. Glycine oxidase (GLYO1), EC 1.4.3.19, 1.4.3.3
   Glycine + Water + O2 → glyoxylate + Hydrogen peroxide + Ammonium  (cytosol)
   Genes: BAMTA208_RS11330

9. thiazole phosphate synthesis (THZPSN)
   ATP + L-cysteine + 1-deoxy-D-xylulose 5-phosphate + L-tyrosine → 4-Hydroxy-benzyl alcohol + 4-Methyl-5-(2-phosphoethyl)-thiazole + L-alanine + AMP + Carbon dioxide + Water + proton + Diphosphate  (cytosol)
   Genes: unknown gene and BAMTA208_RS11315 and (BAMTA208_RS13140 or BAMTA208_RS12985 or BAMTA208_RS01305) and BAMTA208_RS11325 and BAMTA208_RS11320 and unknown gene

10. Thiamin Pyrophosphokinase (Ec 2.7.6.2) (TMDPK)
   ATP + Thiamin → AMP + proton + Thiamine diphosphate  (cytosol)
   Genes: BAMTA208_RS08960

11. thiaminase (TMN), EC 3.5.99.2
   Water + Thiamin → 4-Amino-5-hydroxymethyl-2-methylpyrimidine + 4-Methyl-5-(2-hydroxyethyl)-thiazole + proton  (cytosol)
   Genes: BAMTA208_RS11340

12. hydroxyethylthiazole kinase (HETZK), EC 2.7.1.50
   4-Methyl-5-(2-hydroxyethyl)-thiazole + ATP → 4-Methyl-5-(2-phosphoethyl)-thiazole + ADP + proton  (cytosol)
   Genes: BAMTA208_RS18730

Genes: BAMTA208_RS04125, BAMTA208_RS11330, BAMTA208_RS18730, BAMTA208_RS11310, BAMTA208_RS11315, BAMTA208_RS13140, BAMTA208_RS12985, BAMTA208_RS01305, BAMTA208_RS11325, BAMTA208_RS11320, BAMTA208_RS08960, BAMTA208_RS11340, BAMTA208_RS02790, BAMTA208_RS18725